# Metabolic pathways - Streptomyces akebiae (part 4 of 9)
KEGG pathway sakb01100
Organism: Streptomyces akebiae (Prokaryotes > Bacteria > Actinomycetota > Streptomyces)
The steps and any description are KEGG's general ones. This genome's genes are matched to them by orthology.

Cobalamin biosynthesis, aerobic, uroporphyrinogen III => precorrin 2 => cobyrinate a,c-diamide (module M00925, partly present)
10) Hydrogenobyrinate <=> Hydrogenobyrinate a,c diamide. Hydrogenobyrinate + 2 L-Glutamine + 2 ATP + 2 H2O <=> Hydrogenobyrinate a,c diamide + 2 Orthophosphate + 2 L-Glutamate + 2 ADP (R05224, EC 6.3.5.9). Catalysed by cobyrinic acid a,c-diamide synthase: K1J60_34810.
11) Hydrogenobyrinate a,c diamide <=> Cob(II)yrinate a,c diamide. Hydrogenobyrinate a,c diamide + Cobalt ion + ATP + H2O <=> Cob(II)yrinate a,c diamide + Orthophosphate + ADP + H+ (R05227, EC 6.6.1.2). Catalysed by cobaltochelatase CobN: cobN (K1J60_02990).

Lysine degradation, bacteria, L-lysine => glutarate => succinate/acetyl-CoA (module M00957, partly present)
1) L-Lysine <=> 5-Aminopentanamide. L-Lysine + Oxygen <=> 5-Aminopentanamide + CO2 + H2O (R00449, EC 1.13.12.2). Catalysed by lysine 2-monooxygenase: K1J60_37155.
2) 5-Aminopentanamide <=> 5-Aminopentanoate. 5-Aminopentanamide + H2O <=> 5-Aminopentanoate + Ammonia (R02273, EC 3.5.1.30). Catalysed by 5-aminopentanamidase: K1J60_37150.
3) 5-Aminopentanoate <=> 5-Oxopentanoate. 5-Aminopentanoate + 2-Oxoglutarate <=> 5-Oxopentanoate + L-Glutamate (R02274, EC 2.6.1.48). Catalysed by 4-aminobutyrate aminotransferase / (S)-3-amino-2-methylpropionate transaminase / 5-aminovalerate transaminase: gabT.
4) 5-Oxopentanoate <=> Glutarate. 5-Oxopentanoate + NAD+ + H2O <=> Glutarate + NADH + H+ (R02401, EC 1.2.1.20). Catalysed by succinate-semialdehyde dehydrogenase / glutarate-semialdehyde dehydrogenase: K1J60_03390, K1J60_16800, K1J60_38380.
5) Glutarate + 2-Oxoglutarate <=> (S)-2-Hydroxyglutarate + Succinate. Reaction R12216. No gene is listed for this step.
6) (S)-2-Hydroxyglutarate <=> 2-Oxoglutarate. (S)-2-Hydroxyglutarate + Quinone <=> 2-Oxoglutarate + Hydroquinone (R12217, EC 1.1.5.13). Catalysed by (S)-2-hydroxyglutarate dehydrogenase: lhgO (K1J60_23320).
7) From the product of step 4: Glutarate <=> Glutaryl-CoA. Reaction R13035. No gene is listed for this step.
8) Glutaryl-CoA <=> Crotonoyl-CoA. Glutaryl-CoA + Electron-transferring flavoprotein <=> Crotonoyl-CoA + Reduced electron-transferring flavoprotein + CO2 (R02488, EC 1.3.8.6). Catalysed by glutaryl-CoA dehydrogenase: K1J60_35470, K1J60_38795.
9) Crotonoyl-CoA <=> (S)-3-Hydroxybutanoyl-CoA. Reaction R03026 (K1J60_13585, K1J60_08955, K1J60_05470), as in step 26 of module M00087.
10) (S)-3-Hydroxybutanoyl-CoA <=> Acetoacetyl-CoA. Reaction R01975 (K1J60_05470), as in step 27 of module M00087.
11) Acetoacetyl-CoA <=> Acetyl-CoA. Reaction R00238 (K1J60_05475, K1J60_08905, K1J60_13900, K1J60_26295, K1J60_31800, K1J60_33590, K1J60_38900, K1J60_39335, K1J60_42685, K1J60_03710, K1J60_10820, K1J60_37865), as in step 28 of module M00087.

Leucine degradation, leucine => acetoacetate + acetyl-CoA (module M00036, partly present)
1) L-Leucine <=> 4-Methyl-2-oxopentanoate. L-Leucine + 2-Oxoglutarate <=> 4-Methyl-2-oxopentanoate + L-Glutamate (R01090, EC 2.6.1.42). Catalysed by branched-chain amino acid aminotransferase: K1J60_13095, K1J60_36670.
2) 4-Methyl-2-oxopentanoate + Enzyme N6-(lipoyl)lysine => [Dihydrolipoyllysine-residue (2-methylpropanoyl)transferase] S-(3-methylbutanoyl)dihydrolipoyllysine. 4-Methyl-2-oxopentanoate + Thiamin diphosphate <=> 3-Methyl-1-hydroxybutyl-ThPP + CO2 (R07601, EC 1.2.4.4). Catalysed by 2-oxoisovalerate dehydrogenase E1 component subunit alpha: pdhA (K1J60_03080), pdhA (K1J60_21620), pdhA (K1J60_21690); 2-oxoisovalerate dehydrogenase E1 component subunit beta: K1J60_03085, K1J60_21615, K1J60_21685. Then: 3-Methyl-1-hydroxybutyl-ThPP + Enzyme N6-(lipoyl)lysine <=> [Dihydrolipoyllysine-residue (2-methylpropanoyl)transferase] S-(3-methylbutanoyl)dihydrolipoyllysine + Thiamin diphosphate (R07602, EC 1.2.4.4). Catalysed by 2-oxoisovalerate dehydrogenase E1 component subunit alpha: pdhA; 2-oxoisovalerate dehydrogenase E1 component subunit beta: K1J60_03085, K1J60_21615, K1J60_21685.
3) [Dihydrolipoyllysine-residue (2-methylpropanoyl)transferase] S-(3-methylbutanoyl)dihydrolipoyllysine <=> 3-Methylbutanoyl-CoA + Enzyme N6-(dihydrolipoyl)lysine. 3-Methylbutanoyl-CoA + Enzyme N6-(dihydrolipoyl)lysine <=> CoA + [Dihydrolipoyllysine-residue (2-methylpropanoyl)transferase] S-(3-methylbutanoyl)dihydrolipoyllysine (R04097, EC 2.3.1.168). Catalysed by 2-oxoisovalerate dehydrogenase E2 component (dihydrolipoyl transacylase): K1J60_03090, K1J60_21610, K1J60_21680.
4) Enzyme N6-(dihydrolipoyl)lysine <=> Enzyme N6-(lipoyl)lysine. Reaction R07618 (lpdA), as in step 6 of module M00009.
5) From the product of step 3: 3-Methylbutanoyl-CoA <=> 3-Methylcrotonyl-CoA. 3-Methylbutanoyl-CoA + FAD <=> 3-Methylcrotonyl-CoA + FADH2 (R04095, EC 1.3.8.7). Catalysed by acyl-CoA dehydrogenase: K1J60_03720, K1J60_35805, K1J60_39055.
6) 3-Methylcrotonyl-CoA <=> 3-Methylglutaconyl-CoA. ATP + 3-Methylcrotonyl-CoA + HCO3- <=> ADP + Orthophosphate + 3-Methylglutaconyl-CoA (R04138, EC 6.4.1.4). Catalysed by 3-methylcrotonyl-CoA carboxylase alpha subunit: K1J60_03495, K1J60_28045; 3-methylcrotonyl-CoA carboxylase beta subunit: K1J60_03500, K1J60_28050.
7) 3-Methylglutaconyl-CoA <=> (S)-3-Hydroxy-3-methylglutaryl-CoA. Reaction R02085. No gene is listed for this step.
8) (S)-3-Hydroxy-3-methylglutaryl-CoA <=> Acetoacetate. (S)-3-Hydroxy-3-methylglutaryl-CoA <=> Acetyl-CoA + Acetoacetate (R01360, EC 4.1.3.4). Catalysed by hydroxymethylglutaryl-CoA lyase: K1J60_28040.

Methionine biosynthesis, aspartate => homoserine => methionine (module M00017, partly present)
1) L-Aspartate <=> 4-Phospho-L-aspartate. Reaction R00480 (K1J60_19510), as in step 1 of module M00016.
2) 4-Phospho-L-aspartate <=> L-Aspartate 4-semialdehyde. Reaction R02291 (K1J60_19505, K1J60_28960), as in step 2 of module M00016.
3) L-Aspartate 4-semialdehyde <=> L-Homoserine. Reaction R01773 (K1J60_14150), as in step 3 of module M00018. Alternatively: Reaction R01775 (K1J60_14150), as in step 3 of module M00018.
4) L-Homoserine <=> O-Succinyl-L-homoserine. Reaction R01777. No gene is listed for this step.
5) O-Succinyl-L-homoserine <=> L-Cystathionine. O-Succinyl-L-homoserine + L-Cysteine <=> L-Cystathionine + Succinate (R03260, EC 2.5.1.48). Catalysed by cystathionine gamma-synthase: K1J60_15955.
6) From the product of step 3: L-Homoserine <=> O-Phospho-L-homoserine. Reaction R01771 (thrB), as in step 4 of module M00018.
7) O-Phospho-L-homoserine <=> L-Cystathionine. Reaction R13363. No gene is listed for this step.
8) L-Cystathionine <=> L-Homocysteine. Reaction R01286. No gene is listed for this step.
9) L-Homocysteine <=> L-Methionine. 5-Methyltetrahydrofolate + L-Homocysteine <=> Tetrahydrofolate + L-Methionine (R00946, EC 2.1.1.13). Catalysed by 5-methyltetrahydrofolate--homocysteine methyltransferase: metH (K1J60_36010).

Shikimate pathway, phosphoenolpyruvate + erythrose-4P => chorismate (module M00022, partly present)
1) Phosphoenolpyruvate + D-Erythrose 4-phosphate <=> 2-Dehydro-3-deoxy-D-arabino-heptonate 7-phosphate. Phosphoenolpyruvate + D-Erythrose 4-phosphate + H2O <=> 2-Dehydro-3-deoxy-D-arabino-heptonate 7-phosphate + Orthophosphate (R01826, EC 2.5.1.54). Catalysed by 3-deoxy-7-phosphoheptulonate synthase: K1J60_33090, K1J60_44005.
2) 2-Dehydro-3-deoxy-D-arabino-heptonate 7-phosphate <=> 3-Dehydroquinate. 2-Dehydro-3-deoxy-D-arabino-heptonate 7-phosphate <=> 3-Dehydroquinate + Orthophosphate (R03083, EC 4.2.3.4). Catalysed by 3-dehydroquinate synthase: aroB (K1J60_36960).
3) 3-Dehydroquinate <=> 3-Dehydroshikimate. 3-Dehydroquinate <=> 3-Dehydroshikimate + H2O (R03084, EC 4.2.1.10). Catalysed by 3-dehydroquinate dehydratase II: aroQ (K1J60_34025).
4) 3-Dehydroshikimate <=> Shikimate. Reaction R02413. No gene is listed for this step.
5) Shikimate <=> Shikimate 3-phosphate. ATP + Shikimate <=> ADP + Shikimate 3-phosphate (R02412, EC 2.7.1.71). Catalysed by shikimate kinase: K1J60_36955.
6) Shikimate 3-phosphate <=> 5-O-(1-Carboxyvinyl)-3-phosphoshikimate. Phosphoenolpyruvate + Shikimate 3-phosphate <=> Orthophosphate + 5-O-(1-Carboxyvinyl)-3-phosphoshikimate (R03460, EC 2.5.1.19). Catalysed by 3-phosphoshikimate 1-carboxyvinyltransferase: aroA (K1J60_14750), aroA (K1J60_28220).
7) 5-O-(1-Carboxyvinyl)-3-phosphoshikimate <=> Chorismate. 5-O-(1-Carboxyvinyl)-3-phosphoshikimate <=> Chorismate + Orthophosphate (R01714, EC 4.2.3.5). Catalysed by chorismate synthase: aroC (K1J60_36950).

Tryptophan biosynthesis, chorismate => tryptophan (module M00023, partly present)
1) Chorismate <=> Anthranilate. Chorismate + Ammonia <=> Anthranilate + Pyruvate + H2O (R00985, EC 4.1.3.27). Catalysed by anthranilate synthase component I: K1J60_33475. Alternatively: Chorismate + L-Glutamine <=> Anthranilate + Pyruvate + L-Glutamate (R00986, EC 4.1.3.27). Catalysed by anthranilate synthase component I: K1J60_33475.
2) Anthranilate <=> N-(5-Phospho-D-ribosyl)anthranilate. N-(5-Phospho-D-ribosyl)anthranilate + Diphosphate <=> Anthranilate + 5-Phospho-alpha-D-ribose 1-diphosphate (R01073, EC 2.4.2.18). Catalysed by anthranilate phosphoribosyltransferase: trpD (K1J60_32940).
3) N-(5-Phospho-D-ribosyl)anthranilate <=> 1-(2-Carboxyphenylamino)-1-deoxy-D-ribulose 5-phosphate (R03509, EC 5.3.1.24). Catalysed by phosphoribosylanthranilate isomerase: K1J60_40440; phosphoribosyl isomerase A: priA.
4) 1-(2-Carboxyphenylamino)-1-deoxy-D-ribulose 5-phosphate <=> Indoleglycerol phosphate. 1-(2-Carboxyphenylamino)-1-deoxy-D-ribulose 5-phosphate <=> Indoleglycerol phosphate + CO2 + H2O (R03508, EC 4.1.1.48). Catalysed by indole-3-glycerol phosphate synthase: trpC (K1J60_33495).
5) Indoleglycerol phosphate <=> L-Tryptophan. L-Serine + Indoleglycerol phosphate <=> L-Tryptophan + D-Glyceraldehyde 3-phosphate + H2O (R02722, EC 4.2.1.20). Catalysed by tryptophan synthase alpha chain: trpA (K1J60_33505); tryptophan synthase beta chain: trpB (K1J60_33500).

Riboflavin biosynthesis, plants and bacteria, GTP => riboflavin/FMN/FAD (module M00125, partly present)
1) GTP <=> 2,5-Diamino-6-(5-phospho-D-ribosylamino)pyrimidin-4(3H)-one. GTP + 4 H2O <=> Formate + 2,5-Diamino-6-(5-phospho-D-ribosylamino)pyrimidin-4(3H)-one + 2 Orthophosphate (R00425, EC 3.5.4.25). Catalysed by GTP cyclohydrolase II: ribA (K1J60_06855), K1J60_23290; 3,4-dihydroxy 2-butanone 4-phosphate synthase / GTP cyclohydrolase II: K1J60_37195.
2) 2,5-Diamino-6-(5-phospho-D-ribosylamino)pyrimidin-4(3H)-one <=> 5-Amino-6-(5'-phosphoribosylamino)uracil. Reaction R03459. No gene is listed for this step.
3) 5-Amino-6-(5'-phosphoribosylamino)uracil <=> 5-Amino-6-(5'-phospho-D-ribitylamino)uracil. Reaction R03458. No gene is listed for this step.
4) 5-Amino-6-(5'-phospho-D-ribitylamino)uracil <=> 5-Amino-6-(1-D-ribitylamino)uracil. Reaction R07280. No gene is listed for this step.
5) New starting compound: D-Ribulose 5-phosphate <=> L-3,4-Dihydroxybutan-2-one 4-phosphate. D-Ribulose 5-phosphate <=> L-3,4-Dihydroxybutan-2-one 4-phosphate + Formate (R07281, EC 4.1.99.12). Catalysed by 3,4-dihydroxy 2-butanone 4-phosphate synthase / GTP cyclohydrolase II: K1J60_37195.
6) 5-Amino-6-(1-D-ribitylamino)uracil + L-3,4-Dihydroxybutan-2-one 4-phosphate <=> 6,7-Dimethyl-8-(D-ribityl)lumazine. 5-Amino-6-(1-D-ribitylamino)uracil + L-3,4-Dihydroxybutan-2-one 4-phosphate <=> 6,7-Dimethyl-8-(D-ribityl)lumazine + 2 H2O + Orthophosphate (R04457, EC 2.5.1.78). Catalysed by 6,7-dimethyl-8-ribityllumazine synthase: ribH (K1J60_37200).
7) 6,7-Dimethyl-8-(D-ribityl)lumazine <=> Riboflavin. 2 6,7-Dimethyl-8-(D-ribityl)lumazine <=> Riboflavin + 5-Amino-6-(1-D-ribitylamino)uracil (R00066, EC 2.5.1.9). Catalysed by riboflavin synthase: K1J60_37185.
8) Riboflavin <=> FMN. ATP + Riboflavin <=> ADP + FMN (R00549, EC 2.7.1.26). Catalysed by riboflavin kinase / FMN adenylyltransferase: K1J60_12250.
9) FMN <=> FAD. ATP + FMN <=> Diphosphate + FAD (R00161, EC 2.7.7.2). Catalysed by riboflavin kinase / FMN adenylyltransferase: K1J60_12250.

De novo pyrimidine biosynthesis, glutamine (+ PRPP) => UMP (module M00051, partly present)
1) L-Glutamine <=> Carbamoyl phosphate. Reaction R00575 (carB, carA), as in step 2 of module M00978.
2) Carbamoyl phosphate <=> N-Carbamoyl-L-aspartate. Carbamoyl phosphate + L-Aspartate <=> Orthophosphate + N-Carbamoyl-L-aspartate (R01397, EC 2.1.3.2). Catalysed by aspartate carbamoyltransferase catalytic subunit: K1J60_36995.
3) N-Carbamoyl-L-aspartate <=> (S)-Dihydroorotate. (S)-Dihydroorotate + H2O <=> N-Carbamoyl-L-aspartate (R01993, EC 3.5.2.3). Catalysed by dihydroorotase: K1J60_37000.
4) (S)-Dihydroorotate <=> Orotate. (S)-Dihydroorotate + Quinone <=> Orotate + Hydroquinone (R01868, EC 1.3.5.2). Catalysed by dihydroorotate dehydrogenase: K1J60_37020.
5) Orotate + 5-Phospho-alpha-D-ribose 1-diphosphate <=> Orotidine 5'-phosphate. Orotidine 5'-phosphate + Diphosphate <=> Orotate + 5-Phospho-alpha-D-ribose 1-diphosphate (R01870, EC 2.4.2.10). Catalysed by orotate phosphoribosyltransferase: pyrE (K1J60_19710).
6) Orotidine 5'-phosphate <=> UMP. Orotidine 5'-phosphate <=> UMP + CO2 (R00965, EC 4.1.1.23). Catalysed by orotidine-5'-phosphate decarboxylase: pyrF (K1J60_37025).

F420 biosynthesis, archaea (module M00378, partly present)
1) 5-Amino-6-(1-D-ribitylamino)uracil <=> 5-Amino-5-(4-hydroxybenzyl)-6-(D-ribitylimino)-5,6-dihydrouracil. 5-Amino-6-(1-D-ribitylamino)uracil + L-Tyrosine + S-Adenosyl-L-methionine <=> 5-Amino-5-(4-hydroxybenzyl)-6-(D-ribitylimino)-5,6-dihydrouracil + Iminoglycine + L-Methionine + 5'-Deoxyadenosine (R12161, EC 2.5.1.147). Catalysed by FO synthase: K1J60_25135.
2) 5-Amino-5-(4-hydroxybenzyl)-6-(D-ribitylimino)-5,6-dihydrouracil <=> 7,8-Didemethyl-8-hydroxy-5-deazariboflavin. 5-Amino-5-(4-hydroxybenzyl)-6-(D-ribitylimino)-5,6-dihydrouracil + S-Adenosyl-L-methionine <=> 7,8-Didemethyl-8-hydroxy-5-deazariboflavin + Ammonia + L-Methionine + 5'-Deoxyadenosine (R12162, EC 4.3.1.32). Catalysed by FO synthase: K1J60_25135.
3) New starting compound: (2S)-2-Phospholactate <=> (2S)-Lactyl-2-diphospho-5'-guanosine. (2S)-2-Phospholactate + GTP <=> (2S)-Lactyl-2-diphospho-5'-guanosine + Diphosphate (R09397, EC 2.7.7.68). Catalysed by 2-phospho-L-lactate/phosphoenolpyruvate guanylyltransferase: cofC (K1J60_12925).
4) (2S)-Lactyl-2-diphospho-5'-guanosine + 7,8-Didemethyl-8-hydroxy-5-deazariboflavin <=> Coenzyme F420-0. 7,8-Didemethyl-8-hydroxy-5-deazariboflavin + (2S)-Lactyl-2-diphospho-5'-guanosine <=> Coenzyme F420-0 + GMP (R09398, EC 2.7.8.28). Catalysed by LPPG:FO 2-phospho-L-lactate transferase: cofD (K1J60_26680).
5) Coenzyme F420-0 <=> Coenzyme F420-1. Coenzyme F420-0 + GTP + L-Glutamate <=> Coenzyme F420-1 + GDP + Orthophosphate (R09399, EC 6.3.2.31). Catalysed by dehydro coenzyme F420 reductase / coenzyme F420-0:L-glutamate ligase / coenzyme F420-1:gamma-L-glutamate ligase: K1J60_26675.
6) Coenzyme F420-1 <=> Coenzyme F420. Coenzyme F420-1 + GTP + L-Glutamate <=> Coenzyme F420 + GDP + Orthophosphate (R09400, EC 6.3.2.34). Catalysed by dehydro coenzyme F420 reductase / coenzyme F420-0:L-glutamate ligase / coenzyme F420-1:gamma-L-glutamate ligase: K1J60_26675.

Phenylacetate degradation, phenylaxetate => acetyl-CoA/succinyl-CoA (module M00878, partly present)
1) Phenylacetic acid <=> Phenylacetyl-CoA. Reaction R02539. No gene is listed for this step.
2) Phenylacetyl-CoA <=> 2-(1,2-Epoxy-1,2-dihydrophenyl)acetyl-CoA. Phenylacetyl-CoA + Oxygen + NADPH + H+ <=> 2-(1,2-Epoxy-1,2-dihydrophenyl)acetyl-CoA + H2O + NADP+ (R09838, EC 1.14.13.149). Catalysed by ring-1,2-phenylacetyl-CoA epoxidase subunit PaaA: paaA (K1J60_03120), paaA (K1J60_40690); ring-1,2-phenylacetyl-CoA epoxidase subunit PaaB: paaB (K1J60_03125), paaB (K1J60_40695); ring-1,2-phenylacetyl-CoA epoxidase subunit PaaC: paaC (K1J60_03130), paaC (K1J60_40700); ring-1,2-phenylacetyl-CoA epoxidase subunit PaaD: paaJ (K1J60_03135), paaJ (K1J60_40705); ring-1,2-phenylacetyl-CoA epoxidase subunit PaaE: paaK (K1J60_03140), paaK (K1J60_40710).
3) 2-(1,2-Epoxy-1,2-dihydrophenyl)acetyl-CoA <=> 2-Oxepin-2(3H)-ylideneacetyl-CoA (R09837, EC 5.3.3.18). Catalysed by 2-(1,2-epoxy-1,2-dihydrophenyl)acetyl-CoA isomerase: K1J60_03115, K1J60_15110, K1J60_24815, K1J60_39050.
4) 2-Oxepin-2(3H)-ylideneacetyl-CoA <=> 3-Oxo-5,6-dehydrosuberyl-CoA semialdehyde. Reaction R09836. No gene is listed for this step.
5) 3-Oxo-5,6-dehydrosuberyl-CoA semialdehyde <=> 3-Oxo-5,6-dehydrosuberyl-CoA. Reaction R09820. No gene is listed for this step.
6) 3-Oxo-5,6-dehydrosuberyl-CoA <=> 5-Carboxy-2-pentenoyl-CoA. 3-Oxo-5,6-dehydrosuberyl-CoA + CoA <=> 5-Carboxy-2-pentenoyl-CoA + Acetyl-CoA (R09839, EC 2.3.1.223). Catalysed by 2-(1,2-epoxy-1,2-dihydrophenyl)acetyl-CoA isomerase: K1J60_03115, K1J60_15110, K1J60_24815, K1J60_39050.
7) 5-Carboxy-2-pentenoyl-CoA <=> (3S)-3-Hydroxyadipyl-CoA. 5-Carboxy-2-pentenoyl-CoA + H2O <=> (3S)-3-Hydroxyadipyl-CoA (R06942, EC 4.2.1.17). Catalysed by enoyl-CoA hydratase: K1J60_13585; 3-hydroxyacyl-CoA dehydrogenase / enoyl-CoA hydratase / 3-hydroxybutyryl-CoA epimerase: K1J60_05470.
8) (3S)-3-Hydroxyadipyl-CoA <=> 3-Oxoadipyl-CoA. (3S)-3-Hydroxyadipyl-CoA + NAD+ <=> 3-Oxoadipyl-CoA + NADH + H+ (R06941, EC 1.1.1.157, 1.1.1.35). Catalysed by 3-hydroxybutyryl-CoA dehydrogenase: K1J60_03110, K1J60_07735, K1J60_08975, K1J60_13980, K1J60_21705, K1J60_36410, K1J60_38825, K1J60_38885; 3-hydroxyacyl-CoA dehydrogenase / enoyl-CoA hydratase / 3-hydroxybutyryl-CoA epimerase: K1J60_05470.
9) 3-Oxoadipyl-CoA <=> Succinyl-CoA. Succinyl-CoA + Acetyl-CoA <=> CoA + 3-Oxoadipyl-CoA (R00829, EC 2.3.1.16). Catalysed by acetyl-CoA acyltransferase: K1J60_31800, K1J60_33590, K1J60_03710, K1J60_10820, K1J60_37865.

Thiamine biosynthesis, prokaryotes, AIR (+ DXP/glycine) => TMP/TPP (module M00895, partly present)
1) Sulfur-carrier protein <=> Adenylyl-[sulfur-carrier protein]. Reaction R07459. No gene is listed for this step.
2) Adenylyl-[sulfur-carrier protein] <=> Thiocarboxy-[sulfur-carrier protein]. Reaction R07461. No gene is listed for this step.
3) New starting compound: Glycine <=> Iminoglycine. Glycine + Oxygen <=> Iminoglycine + Hydrogen peroxide (R07463, EC 1.4.3.19). Catalysed by glycine oxidase: thiO (K1J60_33130).
4) 1-Deoxy-D-xylulose 5-phosphate + Iminoglycine + Thiocarboxy-[sulfur-carrier protein] <=> 2-[(2R,5Z)-2-Carboxy-4-methylthiazol-5(2H)-ylidene]ethyl phosphate. 1-Deoxy-D-xylulose 5-phosphate + Iminoglycine + Thiocarboxy-[sulfur-carrier protein] <=> 2-[(2R,5Z)-2-Carboxy-4-methylthiazol-5(2H)-ylidene]ethyl phosphate + Sulfur-carrier protein + 2 H2O (R10247, EC 2.8.1.10). Catalysed by thiazole synthase: K1J60_33120.
5) 2-[(2R,5Z)-2-Carboxy-4-methylthiazol-5(2H)-ylidene]ethyl phosphate <=> 2-(2-Carboxy-4-methylthiazol-5-yl)ethyl phosphate. Reaction R09977. No gene is listed for this step.
6) New starting compound: Aminoimidazole ribotide <=> 4-Amino-2-methyl-5-(phosphooxymethyl)pyrimidine. Aminoimidazole ribotide + S-Adenosyl-L-methionine <=> 4-Amino-2-methyl-5-(phosphooxymethyl)pyrimidine + 5'-Deoxyadenosine + L-Methionine + Formate + CO (R03472, EC 4.1.99.17). Catalysed by phosphomethylpyrimidine synthase: thiC (K1J60_22155).
7) 4-Amino-2-methyl-5-(phosphooxymethyl)pyrimidine <=> 4-Amino-5-hydroxymethyl-2-methylpyrimidine diphosphate. ATP + 4-Amino-2-methyl-5-(phosphooxymethyl)pyrimidine <=> ADP + 4-Amino-5-hydroxymethyl-2-methylpyrimidine diphosphate (R04509, EC 2.7.4.7). Catalysed by hydroxymethylpyrimidine/phosphomethylpyrimidine kinase: thiD (K1J60_12890).
8) 4-Amino-5-hydroxymethyl-2-methylpyrimidine diphosphate + 2-(2-Carboxy-4-methylthiazol-5-yl)ethyl phosphate <=> Thiamin monophosphate. 4-Amino-5-hydroxymethyl-2-methylpyrimidine diphosphate + 2-(2-Carboxy-4-methylthiazol-5-yl)ethyl phosphate <=> Thiamin monophosphate + Diphosphate + CO2 (R10712, EC 2.5.1.3). Catalysed by thiamine-phosphate pyrophosphorylase: thiE (K1J60_33150).
9) Thiamin monophosphate <=> Thiamin diphosphate. ATP + Thiamin monophosphate <=> ADP + Thiamin diphosphate (R00617, EC 2.7.4.16). Catalysed by thiamine-monophosphate kinase: K1J60_12895.

PreQ1 biosynthesis, GTP => 7-Aminomethyl-7-deazaguanine (module M00988, partly present)
1) GTP <=> Formamidopyrimidine nucleoside triphosphate. Reaction R00428 (K1J60_08065, folE), as in step 1 of module M00126.
2) Formamidopyrimidine nucleoside triphosphate <=> 2,5-Diaminopyrimidine nucleoside triphosphate. Reaction R05046 (K1J60_08065, folE), as in step 2 of module M00126.
3) 2,5-Diaminopyrimidine nucleoside triphosphate <=> 2,5-Diamino-6-(5'-triphosphoryl-3',4'-trihydroxy-2'-oxopentyl)-amino-4-oxopyrimidine. Reaction R05048 (K1J60_08065, folE), as in step 3 of module M00126.
4) 2,5-Diamino-6-(5'-triphosphoryl-3',4'-trihydroxy-2'-oxopentyl)-amino-4-oxopyrimidine <=> 7,8-Dihydroneopterin 3'-triphosphate. Reaction R04639 (K1J60_08065, folE), as in step 4 of module M00126.
5) 7,8-Dihydroneopterin 3'-triphosphate <=> 6-Carboxy-5,6,7,8-tetrahydropterin. 7,8-Dihydroneopterin 3'-triphosphate + H2O <=> 6-Carboxy-5,6,7,8-tetrahydropterin + Acetaldehyde + Triphosphate (R09959, EC 4.1.2.50). Catalysed by 6-pyruvoyltetrahydropterin/6-carboxytetrahydropterin synthase: K1J60_08055.
6) 6-Carboxy-5,6,7,8-tetrahydropterin <=> 7-Carboxy-7-carbaguanine. 6-Carboxy-5,6,7,8-tetrahydropterin <=> 7-Carboxy-7-carbaguanine + Ammonia (R10002, EC 4.3.99.3). Catalysed by 7-carboxy-7-deazaguanine synthase: K1J60_08060.
7) 7-Carboxy-7-carbaguanine <=> 7-Cyano-7-carbaguanine. Reaction R09978. No gene is listed for this step.
8) 7-Cyano-7-carbaguanine <=> 7-Aminomethyl-7-carbaguanine. Reaction R07605. No gene is listed for this step.

Trehalose biosynthesis, D-glucose-1P => trehalose (module M00565, partly present)
1) D-Glucose 1-phosphate <=> ADP-glucose. ATP + D-Glucose 1-phosphate <=> Diphosphate + ADP-glucose (R00948, EC 2.7.7.27). Catalysed by glucose-1-phosphate adenylyltransferase: glgC (K1J60_04180).
2) ADP-glucose <=> Amylose. Reaction R02421. No gene is listed for this step.
3) Amylose <=> Starch (R02110, EC 2.4.1.18). Catalysed by 1,4-alpha-glucan branching enzyme: glgB (K1J60_13690), glgB (K1J60_41510).
4) Starch <=> Maltodextrin. Starch + n H2O <=> (n+1) Maltodextrin (R11261, EC 3.2.1.68). Catalysed by isoamylase: glgX (K1J60_10325), glgX (K1J60_13600), glgX (K1J60_41540).
5) Maltodextrin <=> 1-alpha-D-[(1->4)-alpha-D-Glucosyl](n-1)-alpha-D-glucopyranoside (R01824, EC 5.4.99.15). Catalysed by (1->4)-alpha-D-glucan 1-alpha-D-glucosylmutase: treY (K1J60_10330).
6) 1-alpha-D-[(1->4)-alpha-D-Glucosyl](n-1)-alpha-D-glucopyranoside <=> alpha,alpha-Trehalose. 1-alpha-D-[(1->4)-alpha-D-Glucosyl](n-1)-alpha-D-glucopyranoside + H2O <=> alpha,alpha-Trehalose + Maltodextrin (R11256, EC 3.2.1.141). Catalysed by maltooligosyltrehalose trehalohydrolase: treZ (K1J60_10355).

Betaine degradation, bacteria, betaine => pyruvate (module M00975, partly present)
1) Betaine <=> N,N-Dimethylglycine. Reaction R13016. No gene is listed for this step.
2) N,N-Dimethylglycine <=> Sarcosine. N,N-Dimethylglycine + Tetrahydrofolate + Oxygen <=> Sarcosine + 5,10-Methylenetetrahydrofolate + Hydrogen peroxide (R01564, EC 1.5.3.10). Catalysed by dimethylglycine oxidase: K1J60_01500.
3) Sarcosine <=> Glycine. Sarcosine + H2O + Oxygen <=> Glycine + Formaldehyde + Hydrogen peroxide (R00610, EC 1.5.3.1). Catalysed by sarcosine oxidase: solA (K1J60_03375), solA (K1J60_42220); sarcosine oxidase, subunit beta: K1J60_01490; sarcosine oxidase, subunit gamma: K1J60_01480. Alternatively: Sarcosine + Tetrahydrofolate + Oxygen <=> Glycine + 5,10-Methylenetetrahydrofolate + Hydrogen peroxide (R12967, EC 1.5.3.24). Catalysed by sarcosine oxidase, subunit beta: K1J60_01490; sarcosine oxidase, subunit gamma: K1J60_01480.
4) Glycine <=> L-Serine. 5,10-Methylenetetrahydrofolate + Glycine + H2O <=> Tetrahydrofolate + L-Serine (R00945, EC 2.1.2.1). Catalysed by glycine hydroxymethyltransferase: K1J60_13385, K1J60_14095, K1J60_16550.
5) L-Serine <=> Pyruvate. L-Serine <=> Pyruvate + Ammonia (R00220, EC 4.3.1.17, 4.3.1.19). Catalysed by L-serine dehydratase: K1J60_01440, K1J60_13390; threonine dehydratase: K1J60_02025, ilvA (K1J60_15935).

NAD biosynthesis, tryptophan => quinolinate => NAD (module M00912, partly present)
1) L-Tryptophan <=> L-Formylkynurenine. L-Tryptophan + Oxygen <=> L-Formylkynurenine (R00678, EC 1.13.11.11). Catalysed by tryptophan 2,3-dioxygenase: K1J60_19690.
2) L-Formylkynurenine <=> L-Kynurenine. Reaction R01959. No gene is listed for this step.
3) L-Kynurenine <=> 3-Hydroxy-L-kynurenine. Reaction R01960. No gene is listed for this step.
4) 3-Hydroxy-L-kynurenine <=> 3-Hydroxyanthranilate. 3-Hydroxy-L-kynurenine + H2O <=> 3-Hydroxyanthranilate + L-Alanine (R02668, EC 3.7.1.3). Catalysed by kynureninase: K1J60_19685.
5) 3-Hydroxyanthranilate <=> 2-Amino-3-carboxymuconate semialdehyde. Reaction R02665. No gene is listed for this step.
6) 2-Amino-3-carboxymuconate semialdehyde <=> Quinolinate. Quinolinate + H2O <=> 2-Amino-3-carboxymuconate semialdehyde (R04293). Non-enzymatic.
7) Quinolinate <=> Nicotinate D-ribonucleotide. Reaction R03348 (nadC), as in step 3 of module M00115.
8) Nicotinate D-ribonucleotide <=> Deamino-NAD+. Reaction R03005 (nadD), as in step 4 of module M00115.
9) Deamino-NAD+ <=> NAD+. Reaction R00257 (K1J60_32455), as in step 5 of module M00115.

Pyrimidine degradation, uracil => beta-alanine, thymine => 3-aminoisobutanoate (module M00046, partly present)
1) Uracil <=> 5,6-Dihydrouracil. Reaction R00978 or R00977. No gene is listed for this step.
2) 5,6-Dihydrouracil <=> 3-Ureidopropionate. 5,6-Dihydrouracil + H2O <=> 3-Ureidopropionate (R02269, EC 3.5.2.2). Catalysed by dihydropyrimidinase: hydA (K1J60_07915).
3) 3-Ureidopropionate <=> beta-Alanine. 3-Ureidopropionate + H2O <=> beta-Alanine + CO2 + Ammonia (R00905, EC 3.5.1.6). Catalysed by beta-ureidopropionase: K1J60_07920, K1J60_07935; beta-ureidopropionase / N-carbamoyl-L-amino-acid hydrolase: K1J60_26515.
4) New starting compound: Thymine <=> (R)-5,6-Dihydrothymine. Reaction R01415 or R11026. No gene is listed for this step.
5) (R)-5,6-Dihydrothymine <=> (R)-3-Ureidoisobutyrate. (R)-5,6-Dihydrothymine + H2O <=> (R)-3-Ureidoisobutyrate (R03055, EC 3.5.2.2). Catalysed by dihydropyrimidinase: hydA.
6) (R)-3-Ureidoisobutyrate <=> (R)-3-Amino-2-methylpropanoate. (R)-3-Ureidoisobutyrate + H2O <=> (R)-3-Amino-2-methylpropanoate + CO2 + Ammonia (R04666, EC 3.5.1.6). Catalysed by beta-ureidopropionase: K1J60_07920, K1J60_07935; beta-ureidopropionase / N-carbamoyl-L-amino-acid hydrolase: K1J60_26515.

Tryptophan metabolism, tryptophan => kynurenine => 2-aminomuconate (module M00038, partly present)
1) L-Tryptophan <=> L-Formylkynurenine. Reaction R00678 (K1J60_19690), as in step 1 of module M00912.
2) L-Formylkynurenine <=> L-Kynurenine. Reaction R01959. No gene is listed for this step.
3) L-Kynurenine <=> 3-Hydroxy-L-kynurenine. Reaction R01960. No gene is listed for this step.
4) 3-Hydroxy-L-kynurenine <=> 3-Hydroxyanthranilate. Reaction R02668 (K1J60_19685), as in step 4 of module M00912.
5) 3-Hydroxyanthranilate <=> 2-Amino-3-carboxymuconate semialdehyde. Reaction R02665. No gene is listed for this step.
6) 2-Amino-3-carboxymuconate semialdehyde <=> 2-Aminomuconate semialdehyde. 2-Amino-3-carboxymuconate semialdehyde <=> 2-Aminomuconate semialdehyde + CO2 (R04323, EC 4.1.1.45). Catalysed by aminocarboxymuconate-semialdehyde decarboxylase: K1J60_00330.
7) 2-Aminomuconate semialdehyde <=> 2-Aminomuconate. 2-Aminomuconate semialdehyde + NAD+ + H2O <=> 2-Aminomuconate + H+ + NADH (R03889, EC 1.2.1.32). Catalysed by aminomuconate-semialdehyde/2-hydroxymuconate-6-semialdehyde dehydrogenase: K1J60_02955.

Tyrosine degradation, tyrosine => homogentisate (module M00044, partly present)
1) L-Tyrosine <=> 3-(4-Hydroxyphenyl)pyruvate. L-Tyrosine + 2-Oxoglutarate <=> 3-(4-Hydroxyphenyl)pyruvate + L-Glutamate (R00734, EC 2.6.1.1, 2.6.1.9). Catalysed by aspartate aminotransferase: K1J60_17470, K1J60_19080; histidinol-phosphate aminotransferase: K1J60_03065, hisC, K1J60_33430, cobC.
2) 3-(4-Hydroxyphenyl)pyruvate <=> Homogentisate. 3-(4-Hydroxyphenyl)pyruvate + Oxygen <=> Homogentisate + CO2 (R02521, EC 1.13.11.27). Catalysed by 4-hydroxyphenylpyruvate dioxygenase: hppD (K1J60_00630), hppD (K1J60_27275).
3) Homogentisate <=> 4-Maleylacetoacetate. Homogentisate + Oxygen <=> 4-Maleylacetoacetate (R02519, EC 1.13.11.5). Catalysed by homogentisate 1,2-dioxygenase: K1J60_00640, hmgA (K1J60_35670).
4) 4-Maleylacetoacetate <=> 4-Fumarylacetoacetate. Reaction R03181. No gene is listed for this step.
5) 4-Fumarylacetoacetate <=> Acetoacetate + Fumarate. Acetoacetate + Fumarate <=> 4-Fumarylacetoacetate + H2O (R01364, EC 3.7.1.2). Catalysed by fumarylacetoacetase: fahA (K1J60_00650), fahA (K1J60_17770).

Fatty acid biosynthesis, initiation (module M00082, partly present)
1) Acetyl-CoA <=> Malonyl-CoA. ATP + Acetyl-CoA + HCO3- <=> ADP + Orthophosphate + Malonyl-CoA (R00742, EC 6.4.1.2). Catalysed by acetyl-CoA/propionyl-CoA/long-chain acyl-CoA carboxylase, biotin carboxylase, biotin carboxyl carrier protein: K1J60_16075.
2) Malonyl-CoA <=> Malonyl-[acyl-carrier protein]. Malonyl-CoA + Acyl-carrier protein <=> CoA + Malonyl-[acyl-carrier protein] (R01626, EC 2.3.1.39). Catalysed by [acyl-carrier-protein] S-malonyltransferase: K1J60_31430, K1J60_38655.
3) From the substrate of step 1: Acetyl-CoA <=> Acetyl-[acyl-carrier protein]. Reaction R01624. No gene is listed for this step.
4) Acetyl-[acyl-carrier protein] + Malonyl-[acyl-carrier protein] <=> Acetoacetyl-[acp]. Acetyl-[acyl-carrier protein] + Malonyl-[acyl-carrier protein] <=> Acetoacetyl-[acp] + CO2 + Acyl-carrier protein (R04355, EC 2.3.1.179). Catalysed by 3-oxoacyl-[acyl-carrier-protein] synthase II: K1J60_14235, fabF (K1J60_31415), K1J60_34210.
Alternative to steps 3-4: Acetyl-CoA + Malonyl-[acyl-carrier protein] <=> Acetoacetyl-[acp]. Acetyl-CoA + Malonyl-[acyl-carrier protein] <=> Acetoacetyl-[acp] + CoA + CO2 (R10707, EC 2.3.1.180). Catalysed by 3-oxoacyl-[acyl-carrier-protein] synthase III: K1J60_07235, K1J60_31425.

Semi-phosphorylative Entner-Doudoroff pathway, gluconate => glycerate-3P (module M00308, partly present)
1) D-Gluconic acid <=> 2-Dehydro-3-deoxy-D-gluconate. Reaction R01538. No gene is listed for this step.
2) 2-Dehydro-3-deoxy-D-gluconate <=> 2-Dehydro-3-deoxy-6-phospho-D-gluconate. ATP + 2-Dehydro-3-deoxy-D-gluconate <=> ADP + 2-Dehydro-3-deoxy-6-phospho-D-gluconate (R01541, EC 2.7.1.45). Catalysed by 2-dehydro-3-deoxygluconokinase: K1J60_00455, K1J60_04340, K1J60_09165, K1J60_15755.
3) 2-Dehydro-3-deoxy-6-phospho-D-gluconate <=> D-Glyceraldehyde 3-phosphate + Pyruvate (R05605, EC 4.1.2.14). Catalysed by 2-dehydro-3-deoxyphosphogluconate aldolase / (4S)-4-hydroxy-2-oxoglutarate aldolase: K1J60_00460, K1J60_04345, eda (K1J60_31965).
4) D-Glyceraldehyde 3-phosphate <=> 3-Phospho-D-glyceroyl phosphate. Reaction R01061 (gap, K1J60_41470), as in step 6 of module M00001.
5) 3-Phospho-D-glyceroyl phosphate <=> 3-Phospho-D-glycerate. Reaction R01512 (K1J60_34140), as in step 7 of module M00001.

Molybdenum cofactor biosynthesis, GTP => molybdenum cofactor (module M00880, partly present)
1) GTP <=> (8S)-3',8-Cyclo-7,8-dihydroguanosine 5'-triphosphate. GTP + S-Adenosyl-L-methionine + Reduced acceptor <=> (8S)-3',8-Cyclo-7,8-dihydroguanosine 5'-triphosphate + 5'-Deoxyadenosine + L-Methionine + Acceptor (R09394, EC 4.1.99.22). Catalysed by GTP 3',8-cyclase: moaA (K1J60_08645), moaA (K1J60_35035).
2) (8S)-3',8-Cyclo-7,8-dihydroguanosine 5'-triphosphate <=> Precursor Z. (8S)-3',8-Cyclo-7,8-dihydroguanosine 5'-triphosphate + H2O <=> Precursor Z + Diphosphate (R11372, EC 4.6.1.17). Catalysed by cyclic pyranopterin monophosphate synthase: moaC (K1J60_25655).
3) Precursor Z <=> Molybdopterin. Precursor Z + 2 Thiocarboxy-[sulfur-carrier protein] <=> Molybdopterin + 2 Sulfur-carrier protein (R09395, EC 2.8.1.12). Catalysed by molybdopterin synthase catalytic subunit: K1J60_14820.
4) Molybdopterin <=> Adenylated molybdopterin. Reaction R09726. No gene is listed for this step.
5) Adenylated molybdopterin <=> Molybdoenzyme molybdenum cofactor. Adenylated molybdopterin + Molybdate <=> Molybdoenzyme molybdenum cofactor + AMP + H2O (R09735, EC 2.10.1.1). Catalysed by molybdopterin molybdotransferase: K1J60_21670, K1J60_25650.

Ergothioneine biosynthesis, bacteria, histidine => ergothioneine (module M01062, partly present)
1) L-Glutamate + L-Cysteine <=> gamma-L-Glutamyl-L-cysteine. ATP + L-Glutamate + L-Cysteine <=> ADP + Orthophosphate + gamma-L-Glutamyl-L-cysteine (R00894, EC 6.3.2.2). Catalysed by glutamate---cysteine ligase: egtA (K1J60_03870); glutamate---cysteine ligase / carboxylate-amine ligase: K1J60_40180, K1J60_43325.
2) New starting compound: L-Histidine <=> Hercynine. L-Histidine + 3 S-Adenosyl-L-methionine + H+ <=> Hercynine + 3 S-Adenosyl-L-homocysteine (R01169, EC 2.1.1.44). Catalysed by L-histidine Nalpha-methyltransferase: egtD (K1J60_03885), egtD (K1J60_05755).
